# 2-Oxocarboxylic acid metabolism - Streptomyces malaysiensis subsp. malaysiensis DSM 4137
KEGG pathway smal01210
Organism: Streptomyces malaysiensis subsp. malaysiensis DSM 4137 (Prokaryotes > Bacteria > Actinomycetota > Streptomyces)
Derived from the reference map by orthology, which does not show that the pathway is active here.
Class: Pathway map

2-Oxocarboxylic acids, also called 2-oxo acids and alpha-keto acids, are the most elementary set of metabolites that includes pyruvate (2-oxopropanoate), 2-oxobutanoate, oxaloacetate (2-oxosuccinate) and 2-oxoglutarate. This diagram illustrates the architecture of chain extension and modification reaction modules for 2-oxocarboxylic acids. The chain extension module RM001 is a tricarboxylic pathway where acetyl-CoA derived carbon is used to extend the chain length by one. The chain modification modules RM002 (including RM032) and RM033, together with a reductive amination step (RC00006 or RC00036), generate basic and branched-chain amino acids, respectively. The modification module RM030 is used in the biosynthesis of glucosinolates, a class of plant secondary metabolites, for conversion to oxime followed by addition of thio-glucose moiety. Furthermore, the chain extension from 2-oxoadipate to 2-oxosuberate is followed by coenzyme B biosynthesis in methonogenic archaea.

## Valine/isoleucine biosynthesis, pyruvate => valine / 2-oxobutanoate => isoleucine (module M00019, complete in this genome)
(1) Pyruvate => (S)-2-Acetolactate. (S)-2-Acetolactate + CO2 <=> 2 Pyruvate (R00226, EC 2.2.1.6). Catalysed by acetolactate synthase I/II/III large subunit: SMALA_1383, SMALA_5481, SMALA_5589, SMALA_7986; acetolactate synthase I/III small subunit: SMALA_5482.
(2) (S)-2-Acetolactate <=> 3-Hydroxy-3-methyl-2-oxobutanoic acid (R05071, EC 1.1.1.86). Catalysed by ketol-acid reductoisomerase: SMALA_5483.
(3) 3-Hydroxy-3-methyl-2-oxobutanoic acid => (R)-2,3-Dihydroxy-3-methylbutanoate. (R)-2,3-Dihydroxy-3-methylbutanoate + NADP+ <=> 3-Hydroxy-3-methyl-2-oxobutanoic acid + NADPH + H+ (R04440, EC 1.1.1.86). Catalysed by ketol-acid reductoisomerase: SMALA_5483.
* Alternative to steps 2-3: (S)-2-Acetolactate => (R)-2,3-Dihydroxy-3-methylbutanoate. (R)-2,3-Dihydroxy-3-methylbutanoate + NADP+ <=> (S)-2-Acetolactate + NADPH + H+ (R04439, EC 1.1.1.86). Catalysed by ketol-acid reductoisomerase: SMALA_5483.
(4) (R)-2,3-Dihydroxy-3-methylbutanoate => 3-Methyl-2-oxobutanoic acid. (R)-2,3-Dihydroxy-3-methylbutanoate <=> 3-Methyl-2-oxobutanoic acid + H2O (R04441, EC 4.2.1.9). Catalysed by dihydroxy-acid dehydratase: SMALA_3642, SMALA_4284.
(5) 3-Methyl-2-oxobutanoic acid <=> L-Valine. L-Valine + 2-Oxoglutarate <=> 3-Methyl-2-oxobutanoic acid + L-Glutamate (R01214, EC 2.6.1.42). Catalysed by branched-chain amino acid aminotransferase: SMALA_5499, SMALA_6473.
(6) New starting compound: 2-Oxobutanoate => (S)-2-Aceto-2-hydroxybutanoate. Pyruvate + 2-Oxobutanoate <=> (S)-2-Aceto-2-hydroxybutanoate + CO2 (R08648, EC 2.2.1.6). Catalysed by acetolactate synthase I/II/III large subunit: SMALA_1383, SMALA_5481, SMALA_5589, SMALA_7986; acetolactate synthase I/III small subunit: SMALA_5482.
(7) (S)-2-Aceto-2-hydroxybutanoate <=> (R)-3-Hydroxy-3-methyl-2-oxopentanoate (R05069, EC 1.1.1.86). Catalysed by ketol-acid reductoisomerase: SMALA_5483.
(8) (R)-3-Hydroxy-3-methyl-2-oxopentanoate => (R)-2,3-Dihydroxy-3-methylpentanoate. (R)-2,3-Dihydroxy-3-methylpentanoate + NADP+ <=> (R)-3-Hydroxy-3-methyl-2-oxopentanoate + NADPH + H+ (R05068, EC 1.1.1.86). Catalysed by ketol-acid reductoisomerase: SMALA_5483.
(9) (R)-2,3-Dihydroxy-3-methylpentanoate => (S)-3-Methyl-2-oxopentanoic acid. (R)-2,3-Dihydroxy-3-methylpentanoate <=> (S)-3-Methyl-2-oxopentanoic acid + H2O (R05070, EC 4.2.1.9). Catalysed by dihydroxy-acid dehydratase: SMALA_3642, SMALA_4284.
(10) (S)-3-Methyl-2-oxopentanoic acid <=> L-Isoleucine. L-Isoleucine + 2-Oxoglutarate <=> (S)-3-Methyl-2-oxopentanoic acid + L-Glutamate (R02199, EC 2.6.1.42). Catalysed by branched-chain amino acid aminotransferase: SMALA_5499, SMALA_6473.

## Citrate cycle, first carbon oxidation, oxaloacetate => 2-oxoglutarate (module M00010, complete in this genome)
(1) Oxaloacetate + Acetyl-CoA => Citrate. Citrate + CoA <=> Acetyl-CoA + H2O + Oxaloacetate (R00351, EC 2.3.3.1). Catalysed by citrate synthase: SMALA_2757, SMALA_3402, SMALA_8461.
(2) Citrate => Isocitrate. Citrate <=> cis-Aconitate + H2O (R01325, EC 4.2.1.3). Catalysed by aconitate hydratase: SMALA_5871. Then: Isocitrate <=> cis-Aconitate + H2O (R01900, EC 4.2.1.3). Catalysed by aconitate hydratase: SMALA_5871. Alternatively: Citrate <=> Isocitrate (R01324, EC 4.2.1.3). Catalysed by aconitate hydratase: SMALA_5871.
(3) Isocitrate => 2-Oxoglutarate. Isocitrate + NADP+ <=> Oxalosuccinate + NADPH + H+ (R01899, EC 1.1.1.42). Catalysed by isocitrate dehydrogenase: SMALA_6408, SMALA_8462. Then: Oxalosuccinate <=> 2-Oxoglutarate + CO2 (R00268, EC 1.1.1.42). Catalysed by isocitrate dehydrogenase: SMALA_6408, SMALA_8462. Alternatively: Isocitrate + NADP+ <=> 2-Oxoglutarate + CO2 + NADPH + H+ (R00267, EC 1.1.1.42). Catalysed by isocitrate dehydrogenase: SMALA_6408, SMALA_8462.

## Ornithine biosynthesis, glutamate => ornithine (module M00028, complete in this genome)
(1) L-Glutamate => N-Acetyl-L-glutamate. Acetyl-CoA + L-Glutamate <=> CoA + N-Acetyl-L-glutamate (R00259, EC 2.3.1.1). Catalysed by amino-acid N-acetyltransferase: SMALA_3555; glutamate N-acetyltransferase / amino-acid N-acetyltransferase: SMALA_6410; N-acetylglutamate synthase: SMALA_5086.
(2) N-Acetyl-L-glutamate => N-Acetyl-L-glutamate 5-phosphate. ATP + N-Acetyl-L-glutamate <=> ADP + N-Acetyl-L-glutamate 5-phosphate (R02649, EC 2.7.2.8). Catalysed by acetylglutamate kinase: SMALA_6411.
(3) N-Acetyl-L-glutamate 5-phosphate => N-Acetyl-L-glutamate 5-semialdehyde. N-Acetyl-L-glutamate 5-semialdehyde + Orthophosphate + NADP+ <=> N-Acetyl-L-glutamate 5-phosphate + NADPH + H+ (R03443, EC 1.2.1.38). Catalysed by N-acetyl-gamma-glutamyl-phosphate reductase: SMALA_6409.
(4) N-Acetyl-L-glutamate 5-semialdehyde => N-Acetylornithine. N-Acetylornithine + 2-Oxoglutarate <=> N-Acetyl-L-glutamate 5-semialdehyde + L-Glutamate (R02283, EC 2.6.1.11). Catalysed by acetylornithine/N-succinyldiaminopimelate aminotransferase: SMALA_6412.
(5) N-Acetylornithine => L-Ornithine. N-Acetylornithine + L-Glutamate <=> L-Ornithine + N-Acetyl-L-glutamate (R02282, EC 2.3.1.35). Catalysed by glutamate N-acetyltransferase / amino-acid N-acetyltransferase: SMALA_6410.

## Leucine biosynthesis, 2-oxoisovalerate => 2-oxoisocaproate (module M00432, complete in this genome)
(1) 3-Methyl-2-oxobutanoic acid + Acetyl-CoA => alpha-Isopropylmalate. alpha-Isopropylmalate + CoA <=> Acetyl-CoA + 3-Methyl-2-oxobutanoic acid + H2O (R01213, EC 2.3.3.13). Catalysed by 2-isopropylmalate synthase: SMALA_2550, SMALA_4981, SMALA_5500, SMALA_6596.
(2) alpha-Isopropylmalate => (2R,3S)-3-Isopropylmalate. alpha-Isopropylmalate <=> 2-Isopropylmaleate + H2O (R03968, EC 4.2.1.33). Catalysed by 3-isopropylmalate/(R)-2-methylmalate dehydratase large subunit: SMALA_3637, SMALA_3638, SMALA_4984, SMALA_5517, SMALA_6595, SMALA_8367; 3-isopropylmalate/(R)-2-methylmalate dehydratase small subunit: SMALA_3636, SMALA_3639, SMALA_4985, SMALA_5518, SMALA_6594, SMALA_8366. Then: (2R,3S)-3-Isopropylmalate <=> 2-Isopropylmaleate + H2O (R04001, EC 4.2.1.33). Catalysed by 3-isopropylmalate/(R)-2-methylmalate dehydratase large subunit: SMALA_3637, SMALA_3638, SMALA_4984, SMALA_5517, SMALA_6595, SMALA_8367; 3-isopropylmalate/(R)-2-methylmalate dehydratase small subunit: SMALA_3636, SMALA_3639, SMALA_4985, SMALA_5518, SMALA_6594, SMALA_8366.
(3) (2R,3S)-3-Isopropylmalate => 4-Methyl-2-oxopentanoate. (2R,3S)-3-Isopropylmalate + NAD+ <=> (2S)-2-Isopropyl-3-oxosuccinate + NADH + H+ (R04426, EC 1.1.1.85). Catalysed by 3-isopropylmalate dehydrogenase: SMALA_5498, SMALA_6593. Then: 4-Methyl-2-oxopentanoate + CO2 <=> (2S)-2-Isopropyl-3-oxosuccinate (R01652). Non-enzymatic.

## Ectoine biosynthesis, aspartate => ectoine (module M00033, complete in this genome)
(1) L-Aspartate => 4-Phospho-L-aspartate. ATP + L-Aspartate <=> ADP + 4-Phospho-L-aspartate (R00480, EC 2.7.2.4). Catalysed by aspartate kinase: SMALA_3708, SMALA_7682.
(2) 4-Phospho-L-aspartate => L-Aspartate 4-semialdehyde. L-Aspartate 4-semialdehyde + Orthophosphate + NADP+ <=> 4-Phospho-L-aspartate + NADPH + H+ (R02291, EC 1.2.1.11). Catalysed by aspartate-semialdehyde dehydrogenase: SMALA_2645, SMALA_3707.
(3) L-Aspartate 4-semialdehyde => L-2,4-Diaminobutanoate. L-Glutamate + L-Aspartate 4-semialdehyde <=> 2-Oxoglutarate + L-2,4-Diaminobutanoate (R06977, EC 2.6.1.76). Catalysed by diaminobutyrate-2-oxoglutarate transaminase: SMALA_1824, SMALA_5714, SMALA_7683.
(4) L-2,4-Diaminobutanoate => N(gamma)-Acetyldiaminobutyrate. L-2,4-Diaminobutanoate + Acetyl-CoA <=> N(gamma)-Acetyldiaminobutyrate + CoA (R06978, EC 2.3.1.178). Catalysed by L-2,4-diaminobutyric acid acetyltransferase: SMALA_1823.
(5) N(gamma)-Acetyldiaminobutyrate => Ectoine. N(gamma)-Acetyldiaminobutyrate <=> H2O + Ectoine (R06979, EC 4.2.1.108). Catalysed by L-ectoine synthase: SMALA_1825.

## Isoleucine biosynthesis, pyruvate => 2-oxobutanoate (module M00535, partly present)
(1) Pyruvate => (R)-2-Methylmalate. Reaction R07399. No gene is listed for this step.
(2) (R)-2-Methylmalate => 2-Methylmaleate. (R)-2-Methylmalate <=> 2-Methylmaleate + H2O (R03896, EC 4.2.1.35). Catalysed by 3-isopropylmalate/(R)-2-methylmalate dehydratase large subunit: SMALA_3637, SMALA_3638, SMALA_4984, SMALA_5517, SMALA_6595, SMALA_8367; 3-isopropylmalate/(R)-2-methylmalate dehydratase small subunit: SMALA_3636, SMALA_3639, SMALA_4985, SMALA_5518, SMALA_6594, SMALA_8366.
(3) 2-Methylmaleate => D-erythro-3-Methylmalate. 2-Methylmaleate + H2O <=> D-erythro-3-Methylmalate (R03898, EC 4.2.1.35). Catalysed by 3-isopropylmalate/(R)-2-methylmalate dehydratase large subunit: SMALA_3637, SMALA_3638, SMALA_4984, SMALA_5517, SMALA_6595, SMALA_8367; 3-isopropylmalate/(R)-2-methylmalate dehydratase small subunit: SMALA_3636, SMALA_3639, SMALA_4985, SMALA_5518, SMALA_6594, SMALA_8366.
(4) D-erythro-3-Methylmalate => 2-Oxobutanoate. 2-Oxobutanoate + CO2 + NADH + H+ <=> D-erythro-3-Methylmalate + NAD+ (R00994, EC 1.1.1.85). Catalysed by 3-isopropylmalate dehydrogenase: SMALA_5498, SMALA_6593.

## Further reactions
* 2-Oxoglutarate <=> L-Glutamate. L-Alanine + 2-Oxoglutarate <=> Pyruvate + L-Glutamate (R00258, EC 2.6.1.2). Catalysed by alanine-synthesizing transaminase: SMALA_4824.
* Links 2-Oxoglutarate + L-Phenylalanine and L-Glutamate + Phenylpyruvate. L-Phenylalanine + 2-Oxoglutarate <=> Phenylpyruvate + L-Glutamate (R00694, EC 2.6.1.1). Catalysed by aspartate aminotransferase: SMALA_4421, SMALA_6134, SMALA_7927.
* Links 2-Oxoglutarate + L-Tyrosine and L-Glutamate + 3-(4-Hydroxyphenyl)pyruvate. L-Tyrosine + 2-Oxoglutarate <=> 3-(4-Hydroxyphenyl)pyruvate + L-Glutamate (R00734, EC 2.6.1.1). Catalysed by aspartate aminotransferase: SMALA_4421, SMALA_6134, SMALA_7927.
* 2-Oxoglutarate => Succinyl-CoA. 2 Reduced ferredoxin + Succinyl-CoA + CO2 + 2 H+ <=> 2 Oxidized ferredoxin + 2-Oxoglutarate + CoA (R01197, EC 1.2.7.11, 1.2.7.3). Catalysed by 2-oxoglutarate/2-oxoacid ferredoxin oxidoreductase subunit alpha: SMALA_4390; 2-oxoglutarate/2-oxoacid ferredoxin oxidoreductase subunit beta: SMALA_4389.
* 2-Oxoglutarate => Succinyl-CoA. 2-Oxoglutarate + CoA + NAD+ <=> Succinyl-CoA + CO2 + NADH + H+ (R08549, EC 1.2.1.105). Catalysed by dihydrolipoyl dehydrogenase: SMALA_2103, SMALA_7386; 2-oxoglutarate dehydrogenase E2 component (dihydrolipoamide succinyltransferase): SMALA_0076; multifunctional 2-oxoglutarate metabolism enzyme: SMALA_5249.
* 2-Oxoadipate => Glutaryl-CoA. 2-Oxoadipate + CoA + NAD+ <=> Glutaryl-CoA + CO2 + NADH + H+ (R01933, EC 1.2.1.-). Catalysed by dihydrolipoyl dehydrogenase: SMALA_2103, SMALA_7386; 2-oxoglutarate dehydrogenase E2 component (dihydrolipoamide succinyltransferase): SMALA_0076.
* Pyruvate => Acetyl-CoA. Pyruvate + CoA + NAD+ <=> Acetyl-CoA + CO2 + NADH + H+ (R00209, EC 1.2.1.104). Catalysed by pyruvate dehydrogenase E1 component: SMALA_1055, SMALA_2106, SMALA_2366; dihydrolipoyl dehydrogenase: SMALA_2103, SMALA_7386; pyruvate dehydrogenase E2 component (dihydrolipoyllysine-residue acetyltransferase): SMALA_2104.
* Pyruvate => Acetyl-CoA. 2 Reduced ferredoxin + Acetyl-CoA + CO2 + 2 H+ <=> 2 Oxidized ferredoxin + Pyruvate + CoA (R01196, EC 1.2.7.11). Catalysed by 2-oxoglutarate/2-oxoacid ferredoxin oxidoreductase subunit alpha: SMALA_4390; 2-oxoglutarate/2-oxoacid ferredoxin oxidoreductase subunit beta: SMALA_4389.
* 3-Methyl-2-oxobutanoic acid => 2-Methylpropanoyl-CoA. 3-Methyl-2-oxobutanoic acid + CoA + NAD+ <=> 2-Methylpropanoyl-CoA + CO2 + NADH + H+ (R01210, EC 1.2.1.25). Catalysed by 2-oxoisovalerate dehydrogenase E1 component subunit alpha: SMALA_3946, SMALA_3961; 2-oxoisovalerate dehydrogenase E1 component subunit beta: SMALA_3947, SMALA_3962; dihydrolipoyl dehydrogenase: SMALA_2103, SMALA_7386; 2-oxoisovalerate dehydrogenase E2 component (dihydrolipoyl transacylase): SMALA_3948, SMALA_3963.
* 2-Oxobutanoate <=> (S)-2-Aminobutanoate. (S)-2-Aminobutanoate + 2-Oxoglutarate <=> 2-Oxobutanoate + L-Glutamate (R10991, EC 2.6.1.42). Catalysed by branched-chain amino acid aminotransferase: SMALA_5499, SMALA_6473.
* (S)-3-Methyl-2-oxopentanoic acid => (S)-2-Methylbutanoyl-CoA. (S)-3-Methyl-2-oxopentanoic acid + CoA + NAD+ <=> (S)-2-Methylbutanoyl-CoA + CO2 + NADH + H+ (R03171, EC 1.2.1.25). Catalysed by 2-oxoisovalerate dehydrogenase E1 component subunit alpha: SMALA_3946, SMALA_3961; 2-oxoisovalerate dehydrogenase E1 component subunit beta: SMALA_3947, SMALA_3962; dihydrolipoyl dehydrogenase: SMALA_2103, SMALA_7386; 2-oxoisovalerate dehydrogenase E2 component (dihydrolipoyl transacylase): SMALA_3948, SMALA_3963.
* Oxaloacetate <=> L-Aspartate. L-Aspartate + 2-Oxoglutarate <=> Oxaloacetate + L-Glutamate (R00355, EC 2.6.1.1). Catalysed by aspartate aminotransferase: SMALA_4421, SMALA_6134, SMALA_7927.
* alpha-Isopropylmalate => (2R,3S)-3-Isopropylmalate. (2R,3S)-3-Isopropylmalate <=> alpha-Isopropylmalate (R10170, EC 4.2.1.33). Catalysed by 3-isopropylmalate/(R)-2-methylmalate dehydratase large subunit: SMALA_3637, SMALA_3638, SMALA_4984, SMALA_5517, SMALA_6595, SMALA_8367; 3-isopropylmalate/(R)-2-methylmalate dehydratase small subunit: SMALA_3636, SMALA_3639, SMALA_4985, SMALA_5518, SMALA_6594, SMALA_8366.
* (2R,3S)-3-Isopropylmalate => 4-Methyl-2-oxopentanoate. (2R,3S)-3-Isopropylmalate + NAD+ <=> 4-Methyl-2-oxopentanoate + CO2 + NADH + H+ (R10052, EC 1.1.1.85). Catalysed by 3-isopropylmalate dehydrogenase: SMALA_5498, SMALA_6593.
* 4-Methyl-2-oxopentanoate <=> L-Leucine. L-Leucine + 2-Oxoglutarate <=> 4-Methyl-2-oxopentanoate + L-Glutamate (R01090, EC 2.6.1.42). Catalysed by branched-chain amino acid aminotransferase: SMALA_5499, SMALA_6473.
* 4-Methyl-2-oxopentanoate => 3-Methylbutanoyl-CoA. 4-Methyl-2-oxopentanoate + CoA + NAD+ <=> 3-Methylbutanoyl-CoA + CO2 + NADH + H+ (R01651, EC 1.2.1.25). Catalysed by 2-oxoisovalerate dehydrogenase E1 component subunit alpha: SMALA_3946, SMALA_3961; 2-oxoisovalerate dehydrogenase E1 component subunit beta: SMALA_3947, SMALA_3962; dihydrolipoyl dehydrogenase: SMALA_2103, SMALA_7386; 2-oxoisovalerate dehydrogenase E2 component (dihydrolipoyl transacylase): SMALA_3948, SMALA_3963.
* 2-(2'-Methylthio)ethylmalic acid <=> 3-(2'-Methylthio)ethylmalic acid (R08620, EC 4.2.1.170). Catalysed by 3-isopropylmalate/(R)-2-methylmalate dehydratase large subunit: SMALA_3637, SMALA_3638, SMALA_4984, SMALA_5517, SMALA_6595, SMALA_8367.
* Links 2-Oxo-5-methylthiopentanoic acid and Homomethionine. 2-Oxo-5-methylthiopentanoic acid + L-Amino acid <=> Homomethionine + 2-Oxo acid (R08622, EC 2.6.1.-). Catalysed by branched-chain amino acid aminotransferase: SMALA_5499, SMALA_6473.
* 2-(3'-Methylthio)propylmalic acid <=> 3-(3'-Methylthio)propylmalic acid (R08624, EC 4.2.1.170). Catalysed by 3-isopropylmalate/(R)-2-methylmalate dehydratase large subunit: SMALA_3637, SMALA_3638, SMALA_4984, SMALA_5517, SMALA_6595, SMALA_8367.
* Links 2-Oxo-6-methylthiohexanoic acid and Dihomomethionine. 2-Oxo-6-methylthiohexanoic acid + L-Amino acid <=> Dihomomethionine + 2-Oxo acid (R08626, EC 2.6.1.-). Catalysed by branched-chain amino acid aminotransferase: SMALA_5499, SMALA_6473.
* 2-(4'-Methylthio)butylmalic acid <=> 3-(4'-Methylthio)butylmalic acid (R08628, EC 4.2.1.170). Catalysed by 3-isopropylmalate/(R)-2-methylmalate dehydratase large subunit: SMALA_3637, SMALA_3638, SMALA_4984, SMALA_5517, SMALA_6595, SMALA_8367.
* 2-(5'-Methylthio)pentylmalic acid <=> 3-(5'-Methylthio)pentylmalic acid (R08634, EC 4.2.1.170). Catalysed by 3-isopropylmalate/(R)-2-methylmalate dehydratase large subunit: SMALA_3637, SMALA_3638, SMALA_4984, SMALA_5517, SMALA_6595, SMALA_8367.
* 2-(6'-Methylthio)hexylmalic acid <=> 3-(6'-Methylthio)hexylmalic acid (R08641, EC 4.2.1.170). Catalysed by 3-isopropylmalate/(R)-2-methylmalate dehydratase large subunit: SMALA_3637, SMALA_3638, SMALA_4984, SMALA_5517, SMALA_6595, SMALA_8367.
* 2-(7'-Methylthio)heptylmalic acid <=> 3-(7'-Methylthio)heptylmalic acid (R08645, EC 4.2.1.170). Catalysed by 3-isopropylmalate/(R)-2-methylmalate dehydratase large subunit: SMALA_3637, SMALA_3638, SMALA_4984, SMALA_5517, SMALA_6595, SMALA_8367.

## Modules complete in this genome
* Valine/isoleucine biosynthesis, pyruvate => valine / 2-oxobutanoate => isoleucine (M00019)
* Ornithine biosynthesis, glutamate => ornithine (M00028)
* Ectoine biosynthesis, aspartate => ectoine (M00033)
* Citrate cycle, first carbon oxidation, oxaloacetate => 2-oxoglutarate (M00010)
* Citrate cycle, second carbon oxidation, 2-oxoglutarate => oxaloacetate (M00011)
* Leucine biosynthesis, 2-oxoisovalerate => 2-oxoisocaproate (M00432)
* Pyruvate oxidation, pyruvate => acetyl-CoA (M00307)
